Reactions with no subsystem in an organism or community that the file does not name (part 39 of 43)
Subsystem of Generated from BioCyc Pathway/Genome Database (bernardnguyen/RetSynth), a genome-scale metabolic model of an organism or community that the file does not name. It holds 8972 reactions and 2146 genes.

8060. 3.2.1.139-RXN
   H2O + an alpha-D-glucuronoside => D-glucopyranuronate + an alcohol  (CCO-CYTOSOL)
   Genes: TM_0055

8061. Vitamin B6 transporter TPN1
   pyridoxine [CCO-PERI-BAC] => pyridoxine [CCO-CYTOSOL]

8062. 2.4.1.160-RXN
   UDP-alpha-D-glucose + pyridoxine => 5'-O-beta-D-glucosylpyridoxine + UDP + H+  (CCO-CYTOSOL)

8063. 3'-Phosphoadenylylsulfate nucleotidohydrolase, EC 3.6.2.2
   H2O + 3'-phosphoadenylyl-sulfate => adenosine 3',5'-bisphosphate + 2 H+ + sulfate  (CCO-CYTOSOL)

8064. TRANS-RXN0-240.cp
   biotin [CCO-PERI-BAC] => biotin [CCO-CYTOSOL]
   Genes: b3827

8065. 23S RNA PSI746 synthase, EC 5.4.99.29
   uridine746 in 23S rRNA => a pseudouridine746 in 23S rRNA  (CCO-CYTOSOL)
   Genes: b0058

8066. RXN-8638[CCO-EXTRACELLULAR-CCO-CYTOSOL]-CPD-543/ATP/WATER//CPD-543/ADP/Pi/PROTON.72., EC 3.6.3.32
   choline sulfate [CCO-EXTRACELLULAR] + ATP [CCO-CYTOSOL] + H2O [CCO-CYTOSOL] => choline sulfate [CCO-CYTOSOL] + ADP [CCO-CYTOSOL] + phosphate [CCO-CYTOSOL] + H+ [CCO-CYTOSOL]

8067. RXN-8638[CCO-PM-BAC-NEG]-CPD-543/ATP/WATER//CPD-543/ADP/Pi/PROTON.57., EC 3.6.3.32
   choline sulfate [CCO-PERI-BAC] + ATP [CCO-CYTOSOL] + H2O [CCO-CYTOSOL] => choline sulfate [CCO-CYTOSOL] + ADP [CCO-CYTOSOL] + phosphate [CCO-CYTOSOL] + H+ [CCO-CYTOSOL]
   Genes: b2677 and b2678 and b2679

8068. RXN-8638[CCO-EXTRACELLULAR-CCO-CYTOSOL]-CHOLINE/ATP/WATER//CHOLINE/ADP/Pi/PROTON.72., EC 3.6.3.32
   choline [CCO-EXTRACELLULAR] + ATP [CCO-CYTOSOL] + H2O [CCO-CYTOSOL] => choline [CCO-CYTOSOL] + ADP [CCO-CYTOSOL] + phosphate [CCO-CYTOSOL] + H+ [CCO-CYTOSOL]

8069. RXN-8638[CCO-EXTRACELLULAR-CCO-CYTOSOL]-BETAINE_ALDEHYDE/ATP/WATER//BETAINE_ALDEHYDE/ADP/Pi/PROTON.90., EC 3.6.3.32
   betaine aldehyde [CCO-EXTRACELLULAR] + ATP [CCO-CYTOSOL] + H2O [CCO-CYTOSOL] => betaine aldehyde [CCO-CYTOSOL] + ADP [CCO-CYTOSOL] + phosphate [CCO-CYTOSOL] + H+ [CCO-CYTOSOL]

8070. RXN-8638[CCO-PM-BAC-NEG]-BETAINE_ALDEHYDE/ATP/WATER//BETAINE_ALDEHYDE/ADP/Pi/PROTON.75., EC 3.6.3.32
   betaine aldehyde [CCO-PERI-BAC] + ATP [CCO-CYTOSOL] + H2O [CCO-CYTOSOL] => betaine aldehyde [CCO-CYTOSOL] + ADP [CCO-CYTOSOL] + phosphate [CCO-CYTOSOL] + H+ [CCO-CYTOSOL]
   Genes: b2677 and b2678 and b2679

8071. RXN-8638[CCO-EXTRACELLULAR-CCO-CYTOSOL]-BETAINE-ALDEHYDE-HYDRATE/ATP/WATER//BETAINE-ALDEHYDE-HYDRATE/ADP/Pi/PROTON.106., EC 3.6.3.32
   betaine aldehyde hydrate [CCO-EXTRACELLULAR] + ATP [CCO-CYTOSOL] + H2O [CCO-CYTOSOL] => betaine aldehyde hydrate [CCO-CYTOSOL] + ADP [CCO-CYTOSOL] + phosphate [CCO-CYTOSOL] + H+ [CCO-CYTOSOL]

8072. RXN-8638[CCO-PM-BAC-NEG]-BETAINE-ALDEHYDE-HYDRATE/ATP/WATER//BETAINE-ALDEHYDE-HYDRATE/ADP/Pi/PROTON.91., EC 3.6.3.32
   betaine aldehyde hydrate [CCO-PERI-BAC] + ATP [CCO-CYTOSOL] + H2O [CCO-CYTOSOL] => betaine aldehyde hydrate [CCO-CYTOSOL] + ADP [CCO-CYTOSOL] + phosphate [CCO-CYTOSOL] + H+ [CCO-CYTOSOL]
   Genes: b2677 and b2678 and b2679

8073. RXN-8638[CCO-EXTRACELLULAR-CCO-CYTOSOL]-GAMMA-BUTYROBETAINE/ATP/WATER//GAMMA-BUTYROBETAINE/ADP/Pi/PROTON.96., EC 3.6.3.32
   gamma-butyrobetaine [CCO-EXTRACELLULAR] + ATP [CCO-CYTOSOL] + H2O [CCO-CYTOSOL] => gamma-butyrobetaine [CCO-CYTOSOL] + ADP [CCO-CYTOSOL] + phosphate [CCO-CYTOSOL] + H+ [CCO-CYTOSOL]

8074. Carnitine/butyrobetaine antiporter (periplasm)
   gamma-butyrobetaine [CCO-CYTOSOL] + L-carnitine [CCO-PERI-BAC] => gamma-butyrobetaine [CCO-PERI-BAC] + L-carnitine [CCO-CYTOSOL]
   Genes: b0040

8075. Carnitine carboxy-lyase, EC 4.1.1.42
   H+ + L-carnitine <=> CO2 + 2-methylcholine  (CCO-CYTOSOL)

8076. Octanoyl-CoA:L-carnitine O-octanoyltransferase, EC 2.3.1.137
   octanoyl-CoA + L-carnitine <=> L-octanoylcarnitine + coenzyme A  (CCO-CYTOSOL)

8077. L-Carnitinamide amidohydrolase, EC 3.5.1.73
   H2O + L-carnitinamide <=> L-carnitine + ammonium  (CCO-CYTOSOL)

8078. RXN-8638[CCO-PM-BAC-NEG]-GAMMA-BUTYROBETAINE/ATP/WATER//GAMMA-BUTYROBETAINE/ADP/Pi/PROTON.81., EC 3.6.3.32
   gamma-butyrobetaine [CCO-PERI-BAC] + ATP [CCO-CYTOSOL] + H2O [CCO-CYTOSOL] => gamma-butyrobetaine [CCO-CYTOSOL] + ADP [CCO-CYTOSOL] + phosphate [CCO-CYTOSOL] + H+ [CCO-CYTOSOL]
   Genes: b2677 and b2678 and b2679

8079. RXN-8638[CCO-EXTRACELLULAR-CCO-CYTOSOL]-BETAINE/ATP/WATER//BETAINE/ADP/Pi/PROTON.72., EC 3.6.3.32
   glycine betaine [CCO-EXTRACELLULAR] + ATP [CCO-CYTOSOL] + H2O [CCO-CYTOSOL] => glycine betaine [CCO-CYTOSOL] + ADP [CCO-CYTOSOL] + phosphate [CCO-CYTOSOL] + H+ [CCO-CYTOSOL]

8080. TRANS-RXN0-278.cp
   (R)-lipoate [CCO-PERI-BAC] => (R)-lipoate [CCO-CYTOSOL]

8081. 1.21.4.1-RXN
   5-aminopentanoate + (R)-lipoate <=> dihydrolipoate + D-proline  (CCO-CYTOSOL)
   Genes: G-320 and G-88

8082. lipoate--GcvH protein ligase, EC 6.3.1.20
   [glycine cleavage system lipoyl-carrier protein]-L-lysine + ATP + (R)-lipoate => AMP + diphosphate + a [glycine-cleavage complex H protein] N6-lipoyl-L-lysine + H+  (CCO-CYTOSOL)
   Genes: (b4386) or (lmo0931) or (lmo0764)

8083. RXN-17127, EC 6.3.1.20
   a [lipoyl-carrier protein]-L-lysine + (R)-lipoate + ATP => a [lipoyl-carrier protein]-N6-lipoyl-L-lysine + AMP + diphosphate + H+  (CCO-CYTOSOL)
   Genes: (G-12044 and G-12043) or (BSU10250) or (b4386)

8084. ATP:streptomycin 3''-adenylyltransferase, EC 2.7.7.47
   streptomycin + ATP <=> 3''-adenylylstreptomycin + diphosphate  (CCO-CYTOSOL)

8085. RXN-17064
   1'-carboxy-chondrochloren B + FAD + 2 H+ => chondrochloren B + CO2 + FADH2  (CCO-CYTOSOL)
   Genes: G-44200

8086. D-myo-Inositol 1,3,4-trisphosphate 1-phosphohydrolase, EC 3.1.3.57
   D-myo-inositol (1,3,4)-trisphosphate + H2O => D-myo-inositol (3,4)-bisphosphate + phosphate  (CCO-CYTOSOL)
   Genes: HS07761

8087. D-myo-Inositol-3,4-bisphosphate 4-phosphohydrolase, EC 3.1.3.66
   D-myo-inositol (3,4)-bisphosphate + H2O => 1D-myo-inositol 3-monophosphate + phosphate  (CCO-CYTOSOL)
   Genes: (HS00551) or (HS03227)

8088. RXN0-5101, EC 1.3.1.-
   N-ethylmaleimide + NADPH + H+ => N-ethylsuccinimide + NADP+  (CCO-CYTOSOL)
   Genes: b1650

8089. RXN-17541
   butachlor + H2O => 2-chloro-N-(2,6-diethylphenyl)-acetamide + butoxymethanol  (CCO-CYTOSOL)
   Genes: G-44487

8090. RXN-15169, EC 2.7.1.204
   an [HPr protein]-Npi-phospho-L-histidine [CCO-IN] + D-galactopyranose [CCO-OUT] => D-galactopyranose 6-phosphate [CCO-IN] + an [HPr]-L-histidine [CCO-IN]

8091. RXN-15169-Hpr-pi-phospho-L-histidines/D-galactopyranose//D-galactopyranose-6-phosphate/Hpr-Histidine.91., EC 2.7.1.204
   an [HPr protein]-Npi-phospho-L-histidine [CCO-IN] + D-galactopyranose [CCO-OUT] => D-galactopyranose 6-phosphate [CCO-IN] + an [HPr]-L-histidine [CCO-IN]

8092. RXN-15169-Hpr-pi-phospho-L-histidines/D-galactopyranose//CPD-15712/Hpr-Histidine.71., EC 2.7.1.204
   an [HPr protein]-Npi-phospho-L-histidine [CCO-IN] + D-galactopyranose [CCO-OUT] => beta-D-galactose 6-phosphate [CCO-IN] + an [HPr]-L-histidine [CCO-IN]

8093. RXN-15169-Hpr-pi-phospho-L-histidines/D-galactopyranose//CPD-1241/Hpr-Histidine.70., EC 2.7.1.204
   an [HPr protein]-Npi-phospho-L-histidine [CCO-IN] + D-galactopyranose [CCO-OUT] => alpha-D-galactose 6-phosphate [CCO-IN] + an [HPr]-L-histidine [CCO-IN]

8094. RXN-15169-Hpr-pi-phospho-L-histidines/GALACTOSE//D-galactopyranose-6-phosphate/Hpr-Histidine.83., EC 2.7.1.204
   an [HPr protein]-Npi-phospho-L-histidine [CCO-IN] + beta-D-galactose [CCO-OUT] => D-galactopyranose 6-phosphate [CCO-IN] + an [HPr]-L-histidine [CCO-IN]

8095. RXN-15169-Hpr-pi-phospho-L-histidines/GALACTOSE//CPD-15712/Hpr-Histidine.63., EC 2.7.1.204
   an [HPr protein]-Npi-phospho-L-histidine [CCO-IN] + beta-D-galactose [CCO-OUT] => beta-D-galactose 6-phosphate [CCO-IN] + an [HPr]-L-histidine [CCO-IN]

8096. RXN-15169-Hpr-pi-phospho-L-histidines/GALACTOSE//CPD-1241/Hpr-Histidine.62., EC 2.7.1.204
   an [HPr protein]-Npi-phospho-L-histidine [CCO-IN] + beta-D-galactose [CCO-OUT] => alpha-D-galactose 6-phosphate [CCO-IN] + an [HPr]-L-histidine [CCO-IN]

8097. RXN-15169-Hpr-pi-phospho-L-histidines/ALPHA-D-GALACTOSE//D-galactopyranose-6-phosphate/Hpr-Histidine.91., EC 2.7.1.204
   an [HPr protein]-Npi-phospho-L-histidine [CCO-IN] + alpha-D-galactose [CCO-OUT] => D-galactopyranose 6-phosphate [CCO-IN] + an [HPr]-L-histidine [CCO-IN]

8098. RXN-15169-Hpr-pi-phospho-L-histidines/ALPHA-D-GALACTOSE//CPD-15712/Hpr-Histidine.71., EC 2.7.1.204
   an [HPr protein]-Npi-phospho-L-histidine [CCO-IN] + alpha-D-galactose [CCO-OUT] => beta-D-galactose 6-phosphate [CCO-IN] + an [HPr]-L-histidine [CCO-IN]

8099. RXN-15169-Hpr-pi-phospho-L-histidines/ALPHA-D-GALACTOSE//CPD-1241/Hpr-Histidine.70., EC 2.7.1.204
   an [HPr protein]-Npi-phospho-L-histidine [CCO-IN] + alpha-D-galactose [CCO-OUT] => alpha-D-galactose 6-phosphate [CCO-IN] + an [HPr]-L-histidine [CCO-IN]

8100. 12-ALPHA-L-FUCOSIDASE-RXN-CPD-8198/WATER//CPD-10329/METHYL-BETA-D-GALACTOSIDE.52., EC 3.2.1.63
   methyl-2-alpha-L-fucopyranosyl-beta-D-galactoside + H2O => alpha-L-fucopyranose + methyl-beta-D-galactoside  (CCO-CYTOSOL)

8101. 12-ALPHA-L-FUCOSIDASE-RXN-CPD-8198/WATER//CPD0-1107/METHYL-BETA-D-GALACTOSIDE.52., EC 3.2.1.63
   methyl-2-alpha-L-fucopyranosyl-beta-D-galactoside + H2O => beta-L-fucopyranose + methyl-beta-D-galactoside  (CCO-CYTOSOL)

8102. 12-ALPHA-L-FUCOSIDASE-RXN, EC 3.2.1.63
   H2O + methyl-2-alpha-L-fucopyranosyl-beta-D-galactoside => L-fucopyranose + methyl-beta-D-galactoside  (CCO-CYTOSOL)

8103. RXN-10975, EC 3.6.1.52
   1D-myo-inositol 1,5-bis(diphosphate) 2,3,4,6-tetrakisphosphate + H2O <=> H+ + 1D-myo-inositol 1-diphosphate 2,3,4,5,6-pentakisphosphate + phosphate  (CCO-CYTOSOL)
   Genes: HS03602

8104. RXN0-5190[CCI-PERI-BAC-GN]-Peptidoglycan-dimer//NAcMur-Peptide-NAcGlc-Undecaprenols/GlcNAc-1-6-anhydro-MurNAc-pentapeptide.113., EC 4.2.2.-
   a peptidoglycan dimer (generic) => a lipid II + GlcNAc-1,6-anhydro-MurNAc-pentapeptide  (CCI-PERI-BAC-GN)
   Genes: (b1193) or (b2701)

8105. RXN0-5190[CCO-PERI-BAC]-Peptidoglycan-dimer//NAcMur-Peptide-NAcGlc-Undecaprenols/GlcNAc-1-6-anhydro-MurNAc-pentapeptide.110., EC 4.2.2.-
   a peptidoglycan dimer (generic) => a lipid II + GlcNAc-1,6-anhydro-MurNAc-pentapeptide  (CCO-PERI-BAC)
   Genes: (b4392) or (b0211)

8106. RXN0-5190[CCO-CYTOSOL]-Peptidoglycan-dimer//NAcMur-Peptide-NAcGlc-Undecaprenols/GlcNAc-1-6-anhydro-MurNAc-pentapeptide.109., EC 4.2.2.-
   a peptidoglycan dimer (generic) => a lipid II + GlcNAc-1,6-anhydro-MurNAc-pentapeptide  (CCO-CYTOSOL)
   Genes: (b2558) or (b2963) or (b2813)

8107. RXN-18033
   a polyisoprenyl-teichoic acid + a lipid II + H2O => a peptidoglycan-wall teichoic acid complex + di-trans,octa-cis-undecaprenyl phosphate + di-trans,octa-cis-undecaprenyl diphosphate + 2 H+  (CCO-CYTOSOL)

8108. ATP:undecaprenol phosphotransferase, EC 2.7.1.66
   di-trans,octa-cis-undecaprenol + ATP <=> H+ + di-trans,octa-cis-undecaprenyl phosphate + ADP  (CCO-CYTOSOL)

8109. RXN0-5383, EC 2.7.4.29
   lipid A-core + di-trans,octa-cis-undecaprenyl diphosphate => lipid A-core 1-diphosphate + di-trans,octa-cis-undecaprenyl phosphate  (CCO-CYTOSOL)
   Genes: b2174

8110. RXN-16281, EC 2.7.4.29
   alpha-D-Kdo-(2->4)-alpha-D-Kdo-(2->6)-lipid A + di-trans,octa-cis-undecaprenyl diphosphate => alpha-D-Kdo-(2->4)-alpha-D-Kdo-(2->6)-lipid A 1-diphosphate + di-trans,octa-cis-undecaprenyl phosphate  (CCO-CYTOSOL)
   Genes: b2174

8111. TRANS-RXN-237-CPD-17530//CPD-17530.21.
   alpha-D-Kdo-(2->4)-alpha-D-Kdo-(2->6)-lipid A 1-diphosphate [CCO-CYTOSOL] => alpha-D-Kdo-(2->4)-alpha-D-Kdo-(2->6)-lipid A 1-diphosphate [CCO-EXTRACELLULAR]
   Genes: b0641 and b0054 and b4261 and b3201 and b4262 and b3199 and b3200

8112. 3.6.3.39-RXN-CPD-17530/ATP/WATER//CPD-17530/ADP/Pi/PROTON.45.
   alpha-D-Kdo-(2->4)-alpha-D-Kdo-(2->6)-lipid A 1-diphosphate [CCO-CYTOSOL] + ATP [CCO-CYTOSOL] + H2O [CCO-CYTOSOL] => alpha-D-Kdo-(2->4)-alpha-D-Kdo-(2->6)-lipid A 1-diphosphate [CCO-PERI-BAC] + ADP [CCO-CYTOSOL] + phosphate [CCO-CYTOSOL] + H+ [CCO-CYTOSOL]
   Genes: b0914

8113. TRANS-RXN0-531-CPD-17530//CPD-17530.21.
   alpha-D-Kdo-(2->4)-alpha-D-Kdo-(2->6)-lipid A 1-diphosphate [CCO-PERI-BAC] => alpha-D-Kdo-(2->4)-alpha-D-Kdo-(2->6)-lipid A 1-diphosphate [CCO-EXTRACELLULAR]

8114. RXN-18055
   [(Chol-P-GalNAc)-(Chol-P-GalNAc)-(D-Ala-Rbo)-P-Glc-AATGal]n-PP-undecaprenol + a 1,2-diacyl-3-O-(alpha-D-glucopyranosyl)-sn-glycerol <=> type IV lipoteichoic acid + di-trans,octa-cis-undecaprenyl diphosphate + H+  (CCO-CYTOSOL)

8115. 3.2.1.97-RXN
   beta-D-galactosyl-(1->3)-N-acetyl-alpha-D-galactosaminyl-[glycoprotein]-L-serine/L-threonine + H2O => beta-D-galactosyl-(1->3)-N-acetyl-D-galactosamine + a [glycoprotein]-(L-serine/L-threonine)  (CCO-CYTOSOL)
   Genes: G-14526

8116. 3.6.3.51-RXN
   a protein [CCO-MIT-LUM] + ATP [CCO-MIT-LUM] + H2O [CCO-MIT-LUM] => a protein [CCO-CYTOSOL] + ADP [CCO-MIT-LUM] + phosphate [CCO-MIT-LUM] + H+ [CCO-MIT-LUM]

8117. 3.6.4.7-RXN
   a protein [CCO-CYTOSOL] + ATP [CCO-CYTOSOL] + H2O [CCO-CYTOSOL] => a protein [CCO-PEROX-LUM] + ADP [CCO-CYTOSOL] + phosphate [CCO-CYTOSOL] + H+ [CCO-CYTOSOL]

8118. L-cystine transport
   L-cystathionine [CCO-PERI-BAC] => L-cystathionine [CCO-CYTOSOL]

8119. S-acylglutathione hydrolase, EC 3.1.2.7
   an S-acylglutathione + H2O => a carboxylate + glutathione  (CCO-CYTOSOL)

8120. UDP-glucose:N6-alkylaminopurine 7-glucosyltransferase, EC 2.4.1.118
   UDP-alpha-D-glucose + an N6-alkylaminopurine => an N6-alkylaminopurine-7-beta-D-glucoside + UDP + H+  (CCO-CYTOSOL)

8121. 2-oxopent-4-enoate hydratase, EC 4.2.1.-
   (2E)-2-hydroxypenta-2,4-dienoate + H2O <=> 4-hydroxy-2-oxopentanoate  (CCO-CYTOSOL)

8122. RXN-13460
   4-hydroxy-2-oxopentanoate => (2Z)-2,4-dihydroxypent-2-enoate  (CCO-CYTOSOL)

8123. RXN-10443, EC 1.14.12.13
   2-bromobenzoate + oxygen + NADH + H+ => catechol + CO2 + bromide + NAD+  (CCO-CYTOSOL)
   Genes: G-11267 and G-11266 and G-11268

8124. (-)-sabinene synthase, EC 4.2.3.109
   geranyl diphosphate => (-)-sabinene + diphosphate  (CCO-CYTOSOL)

8125. 5'-monosubstituted-hydantoin racemase, EC 5.1.99.5
   a D-5-monosubstituted hydantoin <=> an L-5-monosubstituted hydantoin  (CCO-CYTOSOL)
   Genes: G-10897

8126. RXN-15230, EC 1.14.13.187
   dTDP-beta-L-evernosamine + 2 NADPH + H+ + 2 oxygen => dTDP-2,3,6-trideoxy-3-C-methyl-4-O-methyl-3-nitroso-beta-L-arabino-hexopyranose + 2 NADP+ + 3 H2O  (CCO-CYTOSOL)
   Genes: G-17926

8127. adentylate kinase (GTP), EC 2.7.4.4
   GTP + AMP => GDP + ADP  (CCO-CYTOSOL)
   Genes: b0474

8128. 2.7.4.10-RXN-DCTP/AMP//DCDP/ADP.19.
   dCTP + AMP <=> dCDP + ADP  (CCO-CYTOSOL)

8129. 1.1.1.134-RXN
   dTDP-L-pneumose + NADP+ <=> dTDP-4-dehydro-beta-L-rhamnose + NADPH + H+  (CCO-CYTOSOL)

8130. rxn07846, EC 2.7.7.65
   2 GTP => cyclic di-3',5'-guanylate + 2 diphosphate  (CCO-CYTOSOL)
   Genes: (b1794) or (b1490) or (b1025) or (b1535) or (b1341) or (b0385)

8131. cyclic bis(3->5')diguanylate 3-guanylylhydrolase, EC 3.1.4.52
   cyclic di-3',5'-guanylate + H2O => H+ + linear dimeric GMP  (CCO-CYTOSOL)
   Genes: (b0315) or (b1489) or (b1285) or (b3525) or (b2503)

8132. RXN-10460, EC 1.5.3.13
   N1,N12-diacetylspermine + oxygen + H2O => N1-acetylspermidine + 3-acetamidopropanal + hydrogen peroxide  (CCO-CYTOSOL)
   Genes: G-11042

8133. RXN-18111
   2,3-dihydroxy-4-methoxybenzoate + oxygen => 2-hydroxy-3-carboxy-6-methoxy-hexa-2,4-dienoate + H+  (CCO-CYTOSOL)
   Genes: Pput_2896

8134. RXN-18113
   2-hydroxy-3-carboxy-6-methoxy-hexa-2,4-dienoate + H+ => 2-hydroxy-6-methoxy-hexa-2,4-dienoate + CO2  (CCO-CYTOSOL)
   Genes: G-517

8135. Arsenite transporter
   arsenate [CCO-PERI-BAC] + H+ [CCO-PERI-BAC] => H+ [CCO-CYTOSOL] + arsenate [CCO-CYTOSOL]
   Genes: (b3493) or (b2987)

8136. 2.1.1.123-RXN
   a [cytochrome c]-L-methionine + S-adenosyl-L-methionine => S-adenosyl-L-homocysteine + a [cytochrome c]-S-methyl-methionine  (CCO-CYTOSOL)

8137. RXN-14392, EC 5.4.99.-
   (3S)-2,3-epoxy-2,3-dihydrosqualene <=> isoarborinol  (CCO-CYTOSOL)
   Genes: G-15964

8138. RXN-16709
   bacterioruberin <=> monoanhydrobacterioruberin + H2O  (CCO-CYTOSOL)

8139. 1.1.1.188-RXN
   prostaglandin F2alpha + NADP+ <=> H+ + NADPH + prostaglandin D2  (CCO-CYTOSOL)
   Genes: HS03054

8140. 1.1.1.196-RXN
   prostaglandin D2 + NADP+ <=> (5Z,13E)-9-alpha-hydroxy-11,15-dioxoprosta-5,13-dienoate + NADPH + H+  (CCO-CYTOSOL)

8141. RXN-8794
   geranylgeranyl bacteriopheophytin + NADPH + H+ => dihydrogeranylgeranyl bacteriopheophytin + NADP+  (CCO-CYTOSOL)
   Genes: (G-10095) or (G-10085)

8142. RXN-8795
   dihydrogeranylgeranyl bacteriopheophytin + NADPH + H+ => tetrahydrogeranylgeranyl bacteriopheophytin + NADP+  (CCO-CYTOSOL)
   Genes: (G-10095) or (G-10085)

8143. RXN-8796
   tetrahydrogeranylgeranyl bacteriopheophytin + NADPH + H+ => bacteriopheophytin a + NADP+  (CCO-CYTOSOL)
   Genes: (G-10095) or (G-10085)

8144. 17-hydroxypregnenolone dehydrogenase, EC 1.1.1.145
   17-alpha-hydroxypregnenolone + NAD+ <=> NADH + H+ + pregn-5-ene-3,20-dione-17-ol  (CCO-CYTOSOL)
   Genes: (HS08829) or (HS10943)

8145. RXN-16729
   GTP + a gentamicin <=> a gentamicin 2''-phosphate + GDP + H+  (CCO-CYTOSOL)
   Genes: EF_A0061

8146. ATP:ammonia phosphotransferase, EC 2.7.3.8
   ammonium + ATP <=> 2 H+ + phosphoramidate + ADP  (CCO-CYTOSOL)

8147. RXN-16214, EC 1.3.1.-
   zymosterol + NADP+ <=> 26,27-dehydrozymosterol + NADPH + H+  (CCO-CYTOSOL)

8148. RXN-13508, EC 1.14.13.-
   alpha-amyrin + 3 NADPH + 3 oxygen + 3 H+ => ursolate + 3 NADP+ + 4 H2O  (CCO-CYTOSOL)

8149. RXN-18150-CPD-19461/WATER//CPD-1243.26.
   cyclobis-(1->6)-alpha-nigerosyl + 2 H2O => 2 beta-isomaltose  (CCO-CYTOSOL)
   Genes: G-44762

8150. RXN-18150-CPD-19461/WATER//CPD-16575.27.
   cyclobis-(1->6)-alpha-nigerosyl + 2 H2O => 2 alpha-isomaltose  (CCO-CYTOSOL)
   Genes: G-44762

8151. RXN-18150
   cyclobis-(1->6)-alpha-nigerosyl + 2 H2O => 2 isomaltose  (CCO-CYTOSOL)
   Genes: G-44762

8152. 2.1.1.60-RXN
   a [calmodulin] L-lysine + S-adenosyl-L-methionine => a [calmodulin] N6-methyl-L-lysine + S-adenosyl-L-homocysteine + 2 H+  (CCO-CYTOSOL)

8153. tryptophan uptake
   L-tryptophan [CCO-OUT] => L-tryptophan [CCO-IN]

8154. 4.1.99.4-RXN, EC 3.5.99.7
   H2O + 1-aminocyclopropane-1-carboxylate => ammonium + 2-oxobutanoate  (CCO-CYTOSOL)

8155. RXN-15759, EC 4.2.1.-
   all-trans-geranylfarnesol + H2O => 14betaH-scalarane-17alpha-19-diol  (CCO-CYTOSOL)
   Genes: G-15243

8156. Pantothenate sodium symporter (periplasm)
   Na+ [CCO-PERI-BAC] + (R)-pantothenate [CCO-PERI-BAC] => Na+ [CCO-CYTOSOL] + (R)-pantothenate [CCO-CYTOSOL]
   Genes: b3258

8157. ADAR1, EC 3.5.4.33
   H+ + an adenine34 in tRNA + H2O <=> a hypoxanthine 34 in tRNAs + ammonium  (CCO-CYTOSOL)

8158. dGTP triphosphohydrolase, EC 3.1.5.1
   H2O + dGTP => H+ + PPPi + 2'-deoxyguanosine  (CCO-CYTOSOL)
   Genes: b0160

8159. xanthine oxidase (superoxide-forming), EC 1.17.3.2
   an organic molecule + H2O + 2 oxygen => an alcohol + 2 superoxide + 2 H+  (CCO-CYTOSOL)
   Genes: HS08270

8160. carboxylyl-CoA synthetase, EC 6.2.1.23
   ATP + an alpha,omega-dicarboxylate + coenzyme A => an omega-carboxyacyl-CoA + AMP + diphosphate  (CCO-CYTOSOL)

8161. RXN-7860, EC 2.5.1.-
   olivetolate + neryl diphosphate <=> cannabinerolate + diphosphate  (CCO-CYTOSOL)

8162. RXN-7866, EC 1.3.-.-
   cannabinerolate + oxygen => cannabidiolate + hydrogen peroxide  (CCO-CYTOSOL)

8163. RXN-7868, EC 1.3.3.-
   cannabinerolate + oxygen => cannabichromenate + hydrogen peroxide  (CCO-CYTOSOL)

8164. 12-deoxynogalonic acid:oxygen 12-oxidoreductase, EC 1.13.12.22
   deoxynogalonate + oxygen => nogalonate + H2O  (CCO-CYTOSOL)

8165. 16S rRNA (guanine1516-N2)-methyltransferase, EC 2.1.1.242
   a guanine1516 in 16S rRNA + S-adenosyl-L-methionine => an N2-methylguanine1516 in 16S rRNA + S-adenosyl-L-homocysteine + H+  (CCO-CYTOSOL)
   Genes: b3497

8166. RXN-17723
   delphinidin + 2 NADPH + 3 H+ => (-)-gallocatechin + 2 NADP+  (CCO-CYTOSOL)

8167. L-glutamate:proton symport
   2 H+ [CCO-PERI-BAC] + L-glutamate [CCO-PERI-BAC] => 2 H+ [CCO-CYTOSOL] + L-glutamate [CCO-CYTOSOL]
   Genes: b4077

8168. 1,8-cineole 2-exo-monooxygenase, EC 1.14.13.157
   1,8-cineole + NADPH + H+ + oxygen => 2-exo-hydroxy-1,8-cineole + NADP+ + H2O  (CCO-CYTOSOL)
   Genes: HS08544

8169. Potassium uptake
   K+ [CCO-IN] => K+ [CCO-OUT]

8170. RXN-11172
   3-oxomelilotoyl-CoA <=> cis-enol-3-oxomelilotoyl-CoA  (CCO-CYTOSOL)

8171. RXN-11173
   cis-enol-3-oxomelilotoyl-CoA => 4-hydroxycoumarin + coenzyme A  (CCO-CYTOSOL)

8172. Hydroxycinnamoyl-CoA:anthocyanidin 3,5-diglucoside, EC 2.3.1.153
   an anthocyanidin 3,5-di-O-beta-D-glucoside + 4-coumaroyl-CoA <=> an anthocyanidin 3-glucoside-5-(4-hydroxycinnamoyl)glucoside + coenzyme A  (CCO-CYTOSOL)

8173. RXN-16320
   2 nitroxyl => nitrous oxide + H2O  (CCO-CYTOSOL)

8174. GTP:5-hydroxy-L-lysine O-phosphotransferase, EC 2.7.1.81
   5-hydroxy-L-lysine + GTP <=> H+ + (5R)-5-phosphonooxy-L-lysine + GDP  (CCO-CYTOSOL)

8175. ascorbate transport in via proton symport
   L-ascorbate [CCO-EXTRACELLULAR] + H+ [CCO-EXTRACELLULAR] => L-ascorbate [CCO-CYTOSOL] + H+ [CCO-CYTOSOL]

8176. RXN0-5462[CCO-CYTOSOL]-GTP/WATER//GDP/Pi/PROTON.38., EC 3.6.1.15, 3.6.5.1, 3.6.5.2, 3.6.5.3, 3.6.5.4, 3.6.5.5, 3.6.5.6
   GTP + H2O => GDP + phosphate + H+  (CCO-CYTOSOL)
   Genes: (b4352) or (b2173) or (b2727) or (b3590) or (b2511) or (b4173) or (b4161) or (b2918) or (BSU30630) or (G-15522) or (HS06064) or (aq_1292)

8177. RXN0-5462[CCI-PERI-BAC-GN]-GTP/WATER//GDP/Pi/PROTON.42., EC 3.6.1.15, 3.6.5.1, 3.6.5.2, 3.6.5.3, 3.6.5.4, 3.6.5.5, 3.6.5.6
   GTP + H2O => GDP + phosphate + H+  (CCI-PERI-BAC-GN)
   Genes: (HS06064) or (aq_1292) or (b0980) or (b2569)

8178. nucleoside-triphosphatase (dCTP)
   dCTP + H2O => dCDP + phosphate + H+  (CCO-CYTOSOL)
   Genes: (BSU30630) or (G-15522) or (HS06064) or (aq_1292)

8179. dUTP nucleotidohydrolase
   dUTP + H2O => dUDP + phosphate + H+  (CCO-CYTOSOL)
   Genes: (BSU30630) or (G-15522) or (HS06064) or (aq_1292)

8180. 4-O-(beta-L-arabinofuranosyl-(1->2)-beta-L-arabinofuranosyl-(1->2)-beta-L-arabinofuranosyl)-(2S,4S)-4-hydroxyproline beta-L-arabinofuranosyl-(1->2)-beta-L-arabinofuranose hydrolase, EC 3.2.1.187
   beta-L-arabinofuranosyl-(1->2)-beta-L-arabinofuranosyl-(1->2)-beta-L-arabinofuranosyl-(2S,4S)-4-hydroxyproline + H2O => beta-L-arabinofuranosyl-(2S,4S)-4-hydroxyproline + beta-L-arabinofuranosyl-(1->2)-beta-L-arabinofuranose  (CCO-CYTOSOL)
   Genes: BL0421

8181. beta-L-arabinofuranoside non-reducing end beta-L-arabinofuranosidase, EC 3.2.1.185
   beta-L-arabinofuranosyl-(1->2)-beta-L-arabinofuranose + H2O => 2 beta-L-arabinofuranose  (CCO-CYTOSOL)
   Genes: BL0422

8182. RXN0-7115
   an N6-L-threonylcarbamoyladenine37 in tRNA + ATP => a cyclic N6-L-threonylcarbamoyladenosine 37 in tRNA + ADP + phosphate + H+  (CCO-CYTOSOL)
   Genes: b2812

8183. RXN-15921
   D-glucaro-1,5-lactone + H2O => D-glucarate + H+  (CCO-CYTOSOL)

8184. RXN-13188-44-DIMETHYL-5ALPHA-CHOLEST-7-EN-3BET/NADH/OXYGEN-MOLECULE/PROTON//CPD-5846/NAD/WATER.85., EC 1.14.13.72
   4,4-dimethyl-5alpha-cholest-7-en-3beta-ol + 3 NADH + 3 oxygen + 2 H+ => 3beta-hydroxy-4beta-methyl-5alpha-cholest-7-ene-4alpha-carboxylate + 3 NAD+ + 4 H2O  (CCO-CYTOSOL)

8185. RXN-13188-44-DIMETHYL-5ALPHA-CHOLEST-7-EN-3BET/NADPH/OXYGEN-MOLECULE/PROTON//CPD-5846/NADP/WATER.87., EC 1.14.13.72
   4,4-dimethyl-5alpha-cholest-7-en-3beta-ol + 3 NADPH + 3 oxygen + 2 H+ => 3beta-hydroxy-4beta-methyl-5alpha-cholest-7-ene-4alpha-carboxylate + 3 NADP+ + 4 H2O  (CCO-CYTOSOL)

8186. RXN-15417, EC 2.5.1.121
   dimethylallyl diphosphate + 5,10-dihydrophenazine-1-carboxylate <=> diphosphate + 5,10-dihydro-9-dimethylallylphenazine 1-carboxylate  (CCO-CYTOSOL)

8187. RXN-15416
   5,10-dihydro-9-dimethylallylphenazine 1-carboxylate + 0.5 oxygen => endophenazine A + H2O  (CCO-CYTOSOL)

8188. RXN0-1241, EC 2.1.1.297
   a [release factor]-L-glutamine + S-adenosyl-L-methionine => a [release factor]-N5-methyl-L-glutamine + S-adenosyl-L-homocysteine + H+  (CCO-CYTOSOL)
   Genes: b1212

8189. Salicin transport via proton symport
   salicin [CCO-EXTRACELLULAR] + H+ [CCO-EXTRACELLULAR] => salicin [CCO-CYTOSOL] + H+ [CCO-CYTOSOL]
   Genes: (G-17747) or (AT1G22710)

8190. INDANOL-DEHYDROGENASE-RXN-1-INDANOL/NAD//1-INDANONE/NADH/PROTON.38., EC 1.1.1.112
   1-indanol + NAD+ <=> indanone + NADH + H+  (CCO-CYTOSOL)
   Genes: (HS10741) or (HS03054)

8191. INDANOL-DEHYDROGENASE-RXN-1-INDANOL/NADP//1-INDANONE/NADPH/PROTON.40., EC 1.1.1.112
   1-indanol + NADP+ <=> indanone + NADPH + H+  (CCO-CYTOSOL)
   Genes: (HS10741) or (HS03054)

8192. 3-Phospho-D-glycerate 1,2-phosphomutase, EC 3.1.3.13
   H2O + 2,3-diphospho-D-glycerate => phosphate + 3-phospho-D-glycerate  (CCO-CYTOSOL)

8193. 2',3'-Cyclic AMP 3'-nucleotidohydrolase, EC 3.1.4.16
   adenosine 2',3'-cyclic monophosphate + H2O => adenosine 3'-monophosphate + H+  (CCO-PERI-BAC)
   Genes: b4213

8194. RXN-14126[CCO-PERI-BAC]-CPD-3706/WATER//ADENOSINE/Pi.43., EC 3.1.3.6
   adenosine 3'-monophosphate + H2O => adenosine + phosphate  (CCO-PERI-BAC)
   Genes: (b0383) or (b4055) or (b4213)

8195. proton transport via diffusion (extracellular to periplasm)
   ferrichrome [CCO-EXTRACELLULAR] => ferrichrome [CCO-PERI-BAC]
   Genes: b3005 and b3006 and b1252 and b0150

8196. Ferrichrome ABC transport, EC 3.6.3.34
   ferrichrome [CCO-PERI-BAC] + ATP [CCO-CYTOSOL] + H2O [CCO-CYTOSOL] => ferrichrome [CCO-CYTOSOL] + ADP [CCO-CYTOSOL] + phosphate [CCO-CYTOSOL] + H+ [CCO-CYTOSOL]
   Genes: b0151 and b0153 and b0152

8197. (-)-limonene 6-hydroxylase, EC 1.14.13.-
   (4S)-limonene + oxygen + NADPH + H+ => (-)-cis-carveol + H2O + NADP+  (CCO-CYTOSOL)

8198. RXN-17834
   nocardicin G + oxygen <=> nocardicin E + H2O + H+  (CCO-CYTOSOL)

8199. S-Adenosyl-L-methionine:nocardicin-E, EC 2.5.1.38
   nocardicin E + S-adenosyl-L-methionine => H+ + isonocardicin A + S-methyl-5'-thioadenosine  (CCO-CYTOSOL)
   Genes: G-10365

8200. Isonocardicin A epimerase, EC 5.1.1.14
   isonocardicin A <=> nocardicin A  (CCO-CYTOSOL)
   Genes: G-10366

8201. RXN-14132, EC 1.14.13.68
   (Z)-2-methylbutanal oxime + NADPH + oxygen + H+ => 2-hydroxy-2-methylbutyronitrile + NADP+ + 2 H2O  (CCO-CYTOSOL)
   Genes: G-12321

8202. RXN-13226, EC 2.1.1.244
   2 S-adenosyl-L-methionine + an N-terminal-PPK-[protein] => 2 S-adenosyl-L-homocysteine + an N terminal N,N-dimethyl-PPK-[protein] + 2 H+  (CCO-CYTOSOL)
   Genes: HS07515

8203. RXN-15457, EC 4.1.1.-
   3,6,8-trimethyl-2-oxo-4-hydroxy-4-carboxy-5-ureidoimidazoline + H+ => 3,6,8-trimethylallantoin + CO2  (CCO-CYTOSOL)

8204. 3.1.3.76-RXN
   (9S,10S)-10-hydroxy-9-(phosphonooxy) octadecanoate + H2O => (9S,10S)-9,10-dihydroxyoctadecanoate + phosphate  (CCO-CYTOSOL)

8205. 2.4.1.197-RXN
   UDP-N-acetyl-alpha-D-glucosamine + O-mannopyranosyl-alpha-1,3-[O-mannopyranosyl-alpha-1,3-(O-mannopyranosyl-alpha-1,6)-O-mannopyranosyl-alpha-1,6]-O-mannopyranosyl-beta-1,4-N-acetyl-D-glucosamine <=> UDP + O-mannopyranosyl-alpha-1,3-O-mannopyranosyl-alpha-1,3-(O-mannopyranosyl-alpha-1,6)-[N-acetylglucosamine-beta-1,4-O-mannopyranosyl-alpha-1,6]-O-mannopyranosyl-beta-1,4-N-acetyl-D-glucosamine + H+  (CCO-CYTOSOL)

8206. M-diaminopimelic acid ABC transport (periplasm)
   meso-diaminopimelate [CCO-PERI-BAC] + ATP [CCO-CYTOSOL] + H2O [CCO-CYTOSOL] => meso-diaminopimelate [CCO-CYTOSOL] + ADP [CCO-CYTOSOL] + phosphate [CCO-CYTOSOL] + H+ [CCO-CYTOSOL]
   Genes: b1917 and b1918 and b1920

8207. diaminopimelate dehydrogenase
   meso-diaminopimelate + NADP+ <=> (S)-2,3,4,5-tetrahydrodipicolinate + ammonium + NADPH + 2 H+  (CCO-CYTOSOL)
   Genes: (G-5101) or (G-5087)

8208. RXN-8548, EC 4.2.3.-
   (2E,6E)-farnesyl diphosphate => alpha-cubebene + diphosphate  (CCO-CYTOSOL)
   Genes: AG5

8209. 3.1.4.42-RXN
   glycerol 1,2-cyclic phosphate + H2O => H+ + sn-glycerol 3-phosphate  (CCO-CYTOSOL)

8210. RXN-14627-CPD-15443/WATER//CPD-15448/BETA-D-XYLOSE/ALPHA-GLUCOSE.55., EC 3.2.1.194
   ginsenoside R1 + 2 H2O => ginsenoside F1 + beta-D-xylopyranose + alpha-D-glucopyranose  (CCO-CYTOSOL)

8211. RXN-14627-CPD-15443/WATER//CPD-15448/BETA-D-XYLOSE/GLC.45., EC 3.2.1.194
   ginsenoside R1 + 2 H2O => ginsenoside F1 + beta-D-xylopyranose + beta-D-glucopyranose  (CCO-CYTOSOL)

8212. RXN-14627-CPD-15443/WATER//CPD-15448/BETA-D-XYLOSE/Glucopyranose.55., EC 3.2.1.194
   ginsenoside R1 + 2 H2O => ginsenoside F1 + beta-D-xylopyranose + D-glucopyranose  (CCO-CYTOSOL)

8213. RXN-14627-CPD-15443/WATER//CPD-15448/XYLOSE/ALPHA-GLUCOSE.48., EC 3.2.1.194
   ginsenoside R1 + 2 H2O => ginsenoside F1 + alpha-D-xylopyranose + alpha-D-glucopyranose  (CCO-CYTOSOL)

8214. RXN-14627-CPD-15443/WATER//CPD-15448/XYLOSE/GLC.38., EC 3.2.1.194
   ginsenoside R1 + 2 H2O => ginsenoside F1 + alpha-D-xylopyranose + beta-D-glucopyranose  (CCO-CYTOSOL)

8215. RXN-14627-CPD-15443/WATER//CPD-15448/XYLOSE/Glucopyranose.48., EC 3.2.1.194
   ginsenoside R1 + 2 H2O => ginsenoside F1 + alpha-D-xylopyranose + D-glucopyranose  (CCO-CYTOSOL)

8216. RXN-14627-CPD-15443/WATER//CPD-15448/D-Xylopyranose/ALPHA-GLUCOSE.56., EC 3.2.1.194
   ginsenoside R1 + 2 H2O => ginsenoside F1 + D-xylopyranose + alpha-D-glucopyranose  (CCO-CYTOSOL)

8217. RXN-14627-CPD-15443/WATER//CPD-15448/D-Xylopyranose/GLC.46., EC 3.2.1.194
   ginsenoside R1 + 2 H2O => ginsenoside F1 + D-xylopyranose + beta-D-glucopyranose  (CCO-CYTOSOL)

8218. RXN-14627, EC 3.2.1.194
   ginsenoside R1 + 2 H2O => ginsenoside F1 + D-xylopyranose + D-glucopyranose  (CCO-CYTOSOL)

8219. 2.4.1.214-RXN
   GDP-beta-L-fucose + N4-{N-acetyl-beta-D-glucosaminyl-(1,2)-alpha-D-mannosyl-(1,3)-[N-acetyl-beta-D-glucosaminyl-(1,2)-alpha-D-mannosyl-(1,6)]-beta-D-mannosyl-(1,4)-N-acetyl-beta-D-glucosaminyl-(1,4)-N-acetyl-beta-D-glucosaminyl}-protein-L-asparagine <=> an N(4)-{N-acetyl-beta-D-glucosaminyl-(1,2)-alpha-D-mannosyl-(1,3)-[N-acetyl-beta-D-glucosaminyl-(1,2)-alpha-D-mannosyl-(1,6)]-beta-D-mannosyl-(1,4)-N-acetyl-beta-D-glucosaminyl-(1,4)-[alpha-L-fucosyl-(1,3)]-N-acetyl-beta-D-glucosaminyl}-L-asparagine-[protein] + H+ + GDP  (CCO-CYTOSOL)
   Genes: AT3G19280

8220. RXN-14173, EC 3.5.1.100
   (R)-piperidine-3-carboxamide + H2O <=> (R)-piperidine-3-carboxylate + ammonium  (CCO-CYTOSOL)

8221. S-adenosyl-L-methionine:trans-resveratrol 3,5-O-dimethyltransferase, EC 2.1.1.240
   2 S-adenosyl-L-methionine + trans-resveratrol => 2 S-adenosyl-L-homocysteine + pterostilbene + 2 H+  (CCO-CYTOSOL)
   Genes: G-12328

8222. (2E,6E)-farnesyl-diphosphate diphosphate-lyase (cyclizing, (E)-2-epi-beta-caryophyllene-forming), EC 4.2.3.137
   (2E,6E)-farnesyl diphosphate => (E)-2-epi-beta-caryophyllene + diphosphate  (CCO-CYTOSOL)

8223. ATP:hygromycin-B 4-O-phosphotransferase, EC 2.7.1.163
   hygromycin-B + ATP <=> H+ + 4-O-phosphohygromycin + ADP  (CCO-CYTOSOL)

8224. (2E,6E)-farnesyl-diphosphate diphosphate-lyase (cyclizing, cubebol-forming), EC 4.2.3.91
   (2E,6E)-farnesyl diphosphate + H2O => cubebol + diphosphate  (CCO-CYTOSOL)

8225. RXN-17930
   ATP + an [RNA 3'-phosphate cyclase]-L-histidine => an [RNA 3'-phosphate cyclase]-Ntau-(5'-adenylyl)-L-histidine + diphosphate  (CCO-CYTOSOL)
   Genes: (b4475) or (MTH_1221)

8226. melibiose transport in via symport
   H+ [CCO-PERI-BAC] + melibiose [CCO-PERI-BAC] => H+ [CCO-CYTOSOL] + melibiose [CCO-CYTOSOL]
   Genes: (b4120) or (b0343)

8227. RXN-8600, EC 4.2.3.-
   (2E,6E)-farnesyl diphosphate => (+)-alpha-bulgarene + diphosphate  (CCO-CYTOSOL)

8228. (E)-2-(2-Furyl)-3-(5-nitro-2-furyl)acrylamide cis-trans-isomerase, EC 5.2.1.6
   (E)-2-(2-furyl)-3-(5-nitro-2-furyl)acrylamide <=> (Z)-2-(2-furyl)-3-(5-nitro-2-furyl)acrylamide  (CCO-CYTOSOL)

8229. 1.3.1.40-RXN
   2,6-dioxo-6-phenylhexanoate + NADP+ <=> 2-hydroxy-6-oxo-6-phenylhexa-2,4-dienoate + NADPH + H+  (CCO-CYTOSOL)

8230. chlordecone-alcohol:NADP+ 2-oxidoreductase, EC 1.1.1.225
   NADP+ + chlordecone alcohol <=> H+ + chlordecone + NADPH  (CCO-CYTOSOL)
   Genes: HS10739

8231. RXN-14161[CCO-PERI-BAC]-DAMP/WATER//DEOXYADENOSINE/Pi.44., EC 3.1.3.89
   dAMP + H2O => 2'-deoxyadenosine + phosphate  (CCO-PERI-BAC)
   Genes: (b0383) or (b0480) or (b4055)

8232. RXN0-3741[CCO-PERI-BAC]-DIMP/WATER//DEOXYINOSINE/Pi.42., EC 3.1.3.89
   dIMP + H2O => 2'-deoxyinosine + phosphate  (CCO-PERI-BAC)
   Genes: (b0480) or (b4055)

8233. RXN0-5292[CCO-PERI-BAC]-DCMP/WATER//DEOXYCYTIDINE/Pi.43., EC 3.1.3.89
   dCMP + H2O => 2'-deoxycytidine + phosphate  (CCO-PERI-BAC)
   Genes: (b0383) or (b0480) or (b4055)

8234. RXN-14143[CCO-PERI-BAC]-DUMP/WATER//DEOXYURIDINE/Pi.42., EC 3.1.3.89
   dUMP + H2O => 2'-deoxyuridine + phosphate  (CCO-PERI-BAC)
   Genes: (b0480) or (b4055)

8235. Quorum-quenching N-acyl-homoserine lactonase, EC 3.1.1.81
   PAI-1-2 + H2O => H+ + N-(butyryl)-L-homoserine  (CCO-CYTOSOL)
   Genes: G-11157

8236. (3S)-2,3-epoxy-2,3-dihydrosqualene mutase (cyclizing, beta-seco-amyrin-forming), EC 5.4.99.54
   (3S)-2,3-epoxy-2,3-dihydrosqualene <=> beta-seco-amyrin  (CCO-CYTOSOL)
   Genes: AT1G78500

8237. RXN-11826, EC 1.1.1.15
   L-sorbitol + NAD+ <=> L-fructose + NADH + H+  (CCO-CYTOSOL)

8238. RXN-16060, EC 1.1.1.382
   (2R)-2,3-dihydroxy-3-methylbutanoate + NAD+ <=> (S)-2-acetolactate + NADH + H+  (CCO-CYTOSOL)
   Genes: (G-9239) or (G-9251)

8239. 2-ACETOLACTATE-MUTASE-RXN, EC 5.4.99.3
   (S)-2-acetolactate <=> 3-hydroxy-3-methyl-2-oxobutanoate  (CCO-CYTOSOL)

8240. Phosphoenolpyruvate phosphohydrolase, EC 3.1.3.60
   H2O + phosphoenolpyruvate => pyruvate + phosphate  (CCO-PERI-BAC)
   Genes: b0383

8241. RXN-17512
   an [F-actin]-L-methionine44 + NADPH + oxygen + H+ <=> an [F-actin]-L-methionine44-(R)-S-oxide + NADP+ + H2O  (CCO-CYTOSOL)

8242. Actinomycin lactonohydrolase, EC 3.1.1.39
   actinomycin D + H2O => actinomyc-D monolactone + H+  (CCO-CYTOSOL)

8243. acetoacetate transport via diffusion (extracellular to periplasm)
   acetoacetate [CCO-PERI-BAC] => acetoacetate [CCO-CYTOSOL]
   Genes: b2223

8244. (2E,6E)-farnesyl-diphosphate diphosphate-lyase [(-)-alpha-gurjunene-forming], EC 4.2.3.72
   (2E,6E)-farnesyl diphosphate => (-)-alpha-gurjunene + diphosphate  (CCO-CYTOSOL)

8245. RXN-17084, EC 2.5.1.-
   3 dimethylallyl diphosphate + 2 isopentenyl diphosphate <=> geranylfarnesyl diphosphate + 4 diphosphate  (CCO-CYTOSOL)

8246. RXN-13399, EC 4.2.3.-
   (2E,6E)-farnesyl diphosphate + H2O => intermedeol + diphosphate  (CCO-CYTOSOL)
   Genes: G-15176

8247. 3.6.3.2-RXN
   Mg2+ [CCO-EXTRACELLULAR] + ATP [CCO-CYTOSOL] + H2O [CCO-CYTOSOL] => Mg2+ [CCO-CYTOSOL] + ADP [CCO-CYTOSOL] + phosphate [CCO-CYTOSOL] + H+ [CCO-CYTOSOL]

8248. RXN-15172, EC 2.7.1.206
   an [HPr protein]-Npi-phospho-L-histidine [CCO-IN] + keto-L-sorbose [CCO-OUT] => keto-L-sorbose 1-phosphate [CCO-IN] + an [HPr]-L-histidine [CCO-IN]

8249. RXN-17564
   ATP + coenzyme A + pseudomonic acid C => pseudomonoyl-CoA C + AMP + diphosphate  (CCO-CYTOSOL)
   Genes: G-44504

8250. RXN-14754, EC 1.14.13.-
   (2S)-sakuranetin + oxygen + NADPH + H+ => carthamidin-7-methyl ether + H2O + NADP+  (CCO-CYTOSOL)
   Genes: (G-17650) or (G-17648)

8251. O2 transport via diffusion
   oxygen [CCO-PERI-BAC] <=> oxygen [CCO-CYTOSOL]

8252. trans-cyclohexane-1,2-diol:NAD+ 1-oxidoreductase, EC 1.1.1.174
   NAD+ + trans-cyclohexane-1,2-diol <=> H+ + NADH + 2-hydroxycyclohexan-1-one  (CCO-CYTOSOL)

8253. 1.14.13.66-RXN
   2-hydroxycyclohexan-1-one + oxygen + NADPH + H+ => 6-hydroxyhexan-6-olide + H2O + NADP+  (CCO-CYTOSOL)

8254. rxn12004
   6-hydroxyhexan-6-olide => 6-oxohexanoate + H+  (CCO-CYTOSOL)

8255. 9-trans-epoxycarotenoid dioxygenase, EC 1.13.11.-
   trans-neoxanthin + oxygen => 2-trans,4-trans-xanthoxin + (3S,5R,6R)-3,5-dihydroxy-6,7-didehydro-5,6-dihydro-12'-apo-beta-caroten-12'-al  (CCO-CYTOSOL)

8256. 3.2.2.10-RXN-CMP/WATER//RIBOSE-5P/CYTOSINE.30.
   CMP + H2O => D-ribose 5-phosphate + cytosine  (CCO-CYTOSOL)

8257. 3.2.2.10-RXN-CMP/WATER//CPD-15895/CYTOSINE.30.
   CMP + H2O => keto-D-ribose 5-phosphate + cytosine  (CCO-CYTOSOL)

8258. 3.2.2.10-RXN-CMP/WATER//CPD-16551/CYTOSINE.30.
   CMP + H2O => beta-D-ribose 5-phosphate + cytosine  (CCO-CYTOSOL)

8259. 3.2.2.10-RXN-CMP/WATER//CPD-15318/CYTOSINE.30.
   CMP + H2O => alpha-D-ribose 5-phosphate + cytosine  (CCO-CYTOSOL)

8260. TAXIFOLIN-8-MONOOXYGENASE-RXN-CPD-474/NADH/OXYGEN-MOLECULE/PROTON//23-DIHYDROGOSSYPETIN/NAD/WATER.68., EC 1.14.13.19
   (+)-taxifolin + NADH + oxygen + 2 H+ => 2,3-dihydrogossypetin + NAD+ + H2O  (CCO-CYTOSOL)

8261. TAXIFOLIN-8-MONOOXYGENASE-RXN-CPD-474/NADPH/OXYGEN-MOLECULE/PROTON//23-DIHYDROGOSSYPETIN/NADP/WATER.70., EC 1.14.13.19
   (+)-taxifolin + NADPH + oxygen + 2 H+ => 2,3-dihydrogossypetin + NADP+ + H2O  (CCO-CYTOSOL)

8262. 3.6.3.6-RXN
   H+ [CCO-CYTOSOL] + ATP [CCO-CYTOSOL] + H2O [CCO-CYTOSOL] => 2 H+ [CCO-EXTRACELLULAR] + ADP [CCO-CYTOSOL] + phosphate [CCO-CYTOSOL]
   Genes: (G-14498) or (G-14499) or (G-14500)

8263. RXN-15691
   dihydromonacolin L acid + H+ <=> dihydromonacolin L lactone + H2O  (CCO-CYTOSOL)

8264. RXN0-5291, EC 2.7.7.-
   H+ + thiamine diphosphate + ADP <=> adenosine thiamine triphosphate + phosphate  (CCO-CYTOSOL)

8265. sclarene synthase, EC 4.2.3.-
   (+)-copalyl diphosphate => sclarene + diphosphate  (CCO-CYTOSOL)

8266. glyceraldehyde-3-phosphate:phosphate antiport
   L-glyceraldehyde 3-phosphate [CCO-PERI-BAC] + phosphate [CCO-CYTOSOL] => L-glyceraldehyde 3-phosphate [CCO-CYTOSOL] + phosphate [CCO-PERI-BAC]
   Genes: b3666

8267. RXN-13725, EC 2.1.1.9
   thiobenzoate + S-adenosyl-L-methionine => methylthiobenzoate + S-adenosyl-L-homocysteine + H+  (CCO-CYTOSOL)
   Genes: () or () or () or () or (G-15391)

8268. RXN-13727, EC 2.1.1.9
   furfuryl thiol + S-adenosyl-L-methionine => furfuryl methyl sulfide + S-adenosyl-L-homocysteine + H+  (CCO-CYTOSOL)
   Genes: () or () or () or () or (G-15391)

8269. 3'-methylquercetin 4'-O-methyltransferase, EC 2.1.1.-
   isorhamnetin + S-adenosyl-L-methionine => 3',4'-dimethylquercetin + S-adenosyl-L-homocysteine  (CCO-CYTOSOL)

8270. 1.1.1.145-RXN
   a 3beta-hydroxy-delta5-steroid + NAD+ <=> a 3-oxo-delta5-steroid + NADH + H+  (CCO-CYTOSOL)
   Genes: (HS08829) or (HS10943)

8271. 3-oxosteroid delta5-delta4-isomerase, EC 5.3.3.1
   a 3-oxo-delta5-steroid <=> a 3-oxo-delta4-steroid  (CCO-CYTOSOL)
   Genes: (HS08829) or (HS10943)

8272. RXN0-5364, EC 1.1.3.-
   (S)-2-hydroxyglutarate + oxygen => 2-oxoglutarate + hydrogen peroxide  (CCO-CYTOSOL)
   Genes: b2660